AGORA2 Helicobacter pylori Hp P 23: Ubiquinone and other terpenoid-quinone biosynthesis
Organism: Helicobacter pylori Hp P 23
18 reactions.
Reactions are grouped by the subsystem they have in other AGORA2 strains.

1. Chorismate pyruvate lyase, EC 4.1.3.40
   chorismate -> 4-hydroxybenzoate + Pyruvate  (cytoplasm)

2. Hydroxybenzoate octaprenyltransferase, EC 2.5.1.39
   4-hydroxybenzoate + all-trans-Octaprenyl diphosphate -> 3-Octaprenyl-4-hydroxybenzoate + Diphosphate  (cytoplasm)

3. Octaprenyl-hydroxybenzoate decarboxylase, EC 4.1.1.-
   3-Octaprenyl-4-hydroxybenzoate + H+ -> 2-Octaprenylphenol + CO2  (cytoplasm)

4. 2-Octaprenylphenol hydroxylase (anaerobic)
   2-Octaprenylphenol + 2 ATP + 3 H2O + NAD+ -> 2-Octaprenyl-6-hydroxyphenol + 2 ADP + 3 H+ + NADH + 2 phosphate  (cytoplasm)

5. 2-octaprenyl-6-hydroxyphenol methylase, EC 2.1.1.222, 2.1.1.64
   2-Octaprenyl-6-hydroxyphenol + S-Adenosyl-L-methionine -> 2-Octaprenyl-6-methoxyphenol + S-Adenosyl-L-homocysteine + H+  (cytoplasm)

6. 2-octaprenyl-6-methoxyphenol hydroxylase (anaerobic), EC 1.14.13.-
   2-Octaprenyl-6-methoxyphenol + 2 ATP + 3 H2O + NAD+ -> 2-Octaprenyl-6-methoxy-1,4-benzoquinol + 2 ADP + 3 H+ + NADH + 2 phosphate  (cytoplasm)

7. 2-Octaprenyl-6-methoxy-benzoquinol methylase, EC 2.1.1.201
   2-Octaprenyl-6-methoxy-1,4-benzoquinol + S-Adenosyl-L-methionine -> 2-Octaprenyl-3-methyl-6-methoxy- 1,4-benzoquinol + S-Adenosyl-L-homocysteine + H+  (cytoplasm)

8. 2-Octaprenyl-3-methyl-6-methoxy-1,4-benzoquinol hydroxylase (anaerobic), EC 1.14.13.-
   2-Octaprenyl-3-methyl-6-methoxy- 1,4-benzoquinol + 2 ATP + 3 H2O + NAD+ -> 2-Octaprenyl-3-methyl-5-hydroxy-6-methoxy-1,4-benzoquinol + 2 ADP + 3 H+ + NADH + 2 phosphate  (cytoplasm)

9. 3-Dimethylubiquinonol 3-methyltransferase, EC 2.1.1.64
   2-Octaprenyl-3-methyl-5-hydroxy-6-methoxy-1,4-benzoquinol + S-Adenosyl-L-methionine -> S-Adenosyl-L-homocysteine + H+ + Ubiquinol-8  (cytoplasm)

10. S-adenosylmethione:2-demthylmenaquinone methyltransferase (menaquinone 7), reversed, EC 2.1.1.163
   S-Adenosyl-L-homocysteine + H+ + Menaquinone 7 -> 2-Demethylmenaquinone 7 + S-Adenosyl-L-methionine  (cytoplasm)

11. 1,4-dihydroxy-2-naphthoate polyprenyltransferase, EC 2.5.1.74
   2-Demethylmenaquinone 7 + CO2 + NADH + Diphosphate -> 1,4-Dihydroxy-2-naphthoate + all-trans-Heptaprenyl diphosphate + NAD+  (cytoplasm)

12. 1,4-dihydroxy-2-naphthoate octaprenyltransferase, EC 2.5.1.74
   1,4-Dihydroxy-2-naphthoate + H+ + all-trans-Octaprenyl diphosphate -> 2-Demethylmenaquinol 8 + CO2 + Diphosphate  (cytoplasm)

13. S-adenosylmethione:2-demthylmenaquinole methyltransferase (menaquinone 8), EC 2.1.1.163
   2-Demethylmenaquinol 8 + S-Adenosyl-L-methionine -> S-Adenosyl-L-homocysteine + H+ + Menaquinol 8  (cytoplasm)

14. 2 succinyl 6 hydroxy 2 4 cyclohexadiene 1 carboxylate synthase, EC 4.2.99.20, 2.2.1.9
   2-Oxoglutarate + H+ + Isochorismate <-> 2-Succinyl-6-hydroxy-2,4-cyclohexadiene-1-carboxylate + CO2 + Pyruvate  (cytoplasm)

15. O-succinylbenzoate-CoA synthase, EC 4.2.1.-
   2-Succinyl-6-hydroxy-2,4-cyclohexadiene-1-carboxylate -> H2O + o-Succinylbenzoate  (cytoplasm)

16. o-succinylbenzoate-CoA ligase, EC 6.2.1.26
   ATP + CoA + o-Succinylbenzoate -> AMP + Diphosphate + O-Succinylbenzoyl-CoA  (cytoplasm)

17. naphthoate synthase, EC 4.1.3.36
   O-Succinylbenzoyl-CoA -> CoA + 1,4-Dihydroxy-2-naphthoate  (cytoplasm)

18. isochorismate synthase, EC 5.4.99.6
   chorismate <-> Isochorismate  (cytoplasm)